Cofactor and Prosthetic Group Biosynthesis, Queuosine biosynthesis in an organism or community that the file does not name
Subsystem of CP024478 (sDiegoMart/coralme), a genome-scale metabolic model of an organism or community that the file does not name. It holds 9 reactions and 3 genes.
The model file names no subsystems; reactions are grouped by the subsystem or pathway that their identifiers have in BiGG, VMH, KEGG or MetaCyc, so a group may be only a fragment of its pathway.

- 7-aminomethyl-7-deazaguanine + TRNA(Asp) => Guanine + TRNA Asp preQ1 modified in the cytosol. TRNA guanosine34 transglycosylase  trnaasp (EC 2.4.2.29), encoded by G_PA14_14600.
- S-Adenosyl-L-methionine + TRNA Asp preQ1 modified => 2 H+ + Adenine + L-Methionine + Trnaasp epoxyqueuosine34 in the cytosol. S adenosylmethioninetRNA ribosyltransferase isomerase  trnaasp (EC 2.4.99.17), encoded by G_PA14_14590.
- H+ + Nicotinamide adenine dinucleotide - reduced + Trnaasp epoxyqueuosine34 => H2O + Nicotinamide adenine dinucleotide + TRNA asp queuosine34 in the cytosol. Epoxyqueuosine reductase  trnaasp (EC 1.17.99.6), encoded by G_PA14_65400.
- TRNA(Tyr) + 7-aminomethyl-7-deazaguanine => Guanine + TRNA Tyr preQ1 modified in the cytosol. TRNA guanosine34 transglycosylase  trnatyr (EC 2.4.2.29), encoded by G_PA14_14600.
- S-Adenosyl-L-methionine + TRNA Tyr preQ1 modified => 2 H+ + Adenine + L-Methionine + Trnatyr epoxyqueuosine34 in the cytosol. S adenosylmethioninetRNA ribosyltransferase isomerase  trnatyr (EC 2.4.99.17), encoded by G_PA14_14590.
- H+ + Nicotinamide adenine dinucleotide - reduced + Trnatyr epoxyqueuosine34 => H2O + Nicotinamide adenine dinucleotide + TRNA tyr queuosine34 in the cytosol. Epoxyqueuosine reductase  trnatyr (EC 1.17.99.6), encoded by G_PA14_65400.
- TRNA(His) + 7-aminomethyl-7-deazaguanine => Guanine + L Histidyl tRNA His preQ1 modified in the cytosol. TRNA guanosine34 transglycosylase  trnahis (EC 2.4.2.29), encoded by G_PA14_14600.
- S-Adenosyl-L-methionine + L Histidyl tRNA His preQ1 modified => 2 H+ + Adenine + L-Methionine + L Histidyl tRNA His epoxyqueuosine34 in the cytosol. S adenosylmethioninetRNA ribosyltransferase isomerase  trnahis (EC 2.4.99.17), encoded by G_PA14_14590.
- H+ + Nicotinamide adenine dinucleotide - reduced + L Histidyl tRNA His epoxyqueuosine34 => H2O + Nicotinamide adenine dinucleotide + L Histidyl tRNA His queuosine34 in the cytosol. Epoxyqueuosine reductase  trnahis (EC 1.17.99.6), encoded by G_PA14_65400.

Genes: G_PA14_14600, G_PA14_14590, G_PA14_65400